One subsystem of Psychrobacter_sp__S38_bc33__testmultiplegenomes_RAST_fbamodel_SEED_model (TheMEMOLab/SalmonMicrobialGenomeAtlas_SMGA), a genome-scale metabolic model of Psychrobacter sp.: 19 reactions and 17 genes.
The model file names no subsystems; reactions are grouped by the subsystem or pathway that their identifiers have in BiGG, VMH, KEGG or MetaCyc, so a group may be only a fragment of its pathway.

1. ATP:shikimate 3-phosphotransferase, EC 2.7.1.71
   ATP + Shikimate → ADP + H+ + 3-phosphoshikimate  (cytosol_0)
   Genes: Psychrobacter_sp._S38_bc33__testmultiplegenomes.RAST.CDS.781

2. Phosphoenolpyruvate 3 phosphoshikimate 5 O 1 carboxyvinyl transferase, EC 2.5.1.19
   Phosphoenolpyruvate + 3-phosphoshikimate ⇌ Phosphate + 5-O--1-Carboxyvinyl-3-phosphoshikimate  (cytosol_0)
   Genes: Psychrobacter_sp._S38_bc33__testmultiplegenomes.RAST.CDS.2291 or Psychrobacter_sp._S38_bc33__testmultiplegenomes.RAST.CDS.2291

3. 5 O 1 Carboxyvinyl 3 phosphoshikimate phosphate lyase chorismate forming, EC 4.2.3.5
   5-O--1-Carboxyvinyl-3-phosphoshikimate → Phosphate + Chorismate  (cytosol_0)
   Genes: Psychrobacter_sp._S38_bc33__testmultiplegenomes.RAST.CDS.1996

4. Chorismate pyruvate-lyase (amino-accepting), EC 4.1.3.27
   L-Glutamine + Chorismate → Pyruvate + L-Glutamate + H+ + Anthranilate  (cytosol_0)
   Genes: (Psychrobacter_sp._S38_bc33__testmultiplegenomes.RAST.CDS.2694 or Psychrobacter_sp._S38_bc33__testmultiplegenomes.RAST.CDS.504) and (Psychrobacter_sp._S38_bc33__testmultiplegenomes.RAST.CDS.1582 or Psychrobacter_sp._S38_bc33__testmultiplegenomes.RAST.CDS.503)

5. N 5 Phospho D ribosylanthranilate pyrophosphate phosphoribosyl transferase, EC 2.4.2.18
   Anthranilate + PRPP → PPi + H+ + N-5-phosphoribosyl-anthranilate  (cytosol_0)
   Genes: Psychrobacter_sp._S38_bc33__testmultiplegenomes.RAST.CDS.2695

6. N-(5-Phospho-beta-D-ribosyl)anthranilate ketol-isomerase, EC 5.3.1.24
   N-5-phosphoribosyl-anthranilate ⇌ 1-(2-carboxyphenylamino)-1-deoxyribulose 5-phosphate  (cytosol_0)
   Genes: Psychrobacter_sp._S38_bc33__testmultiplegenomes.RAST.CDS.1634

7. 1 2 Carboxyphenylamino 1 deoxy D ribulose 5 phosphate carboxy lyasecyclizing, EC 4.1.1.48
   H+ + 1-(2-carboxyphenylamino)-1-deoxyribulose 5-phosphate → H2O + CO2 + Indoleglycerol phosphate  (cytosol_0)
   Genes: Psychrobacter_sp._S38_bc33__testmultiplegenomes.RAST.CDS.2696

8. 1S 2R 1 C indol 3 ylglycerol 3 phosphate D glyceraldehyde 3 phosphate lyase, EC 4.1.2.8, 4.2.1.20
   Indoleglycerol phosphate ⇌ Glyceraldehyde3-phosphate + indol  (cytosol_0)
   Genes: Psychrobacter_sp._S38_bc33__testmultiplegenomes.RAST.CDS.1636 and Psychrobacter_sp._S38_bc33__testmultiplegenomes.RAST.CDS.1635

9. L serine hydro lyase adding indole L tryptophan forming, EC 4.2.1.122, 4.2.1.20
   L-Serine + indol → H2O + L-Tryptophan  (cytosol_0)
   Genes: Psychrobacter_sp._S38_bc33__testmultiplegenomes.RAST.CDS.1636 and Psychrobacter_sp._S38_bc33__testmultiplegenomes.RAST.CDS.1635

10. Chorismate pyruvatemutase, EC 5.4.99.5
   Chorismate → Prephenate  (cytosol_0)
   Genes: Psychrobacter_sp._S38_bc33__testmultiplegenomes.RAST.CDS.2289 or Psychrobacter_sp._S38_bc33__testmultiplegenomes.RAST.CDS.2289

11. Prephenate:NAD+ oxidoreductase(decarboxylating), EC 1.3.1.12
   NAD + Prephenate → NADH + CO2 + p-hydroxyphenylpyruvate  (cytosol_0)
   Genes: Psychrobacter_sp._S38_bc33__testmultiplegenomes.RAST.CDS.2291 or Psychrobacter_sp._S38_bc33__testmultiplegenomes.RAST.CDS.2291

12. Prephenate:NADP+ oxidoreductase(decarboxylating), EC 1.3.1.13
   NADP + Prephenate → NADPH + CO2 + p-hydroxyphenylpyruvate  (cytosol_0)
   Genes: Psychrobacter_sp._S38_bc33__testmultiplegenomes.RAST.CDS.2291

13. prephenate hydro lyase decarboxylating phenylpyruvate forming, EC 4.2.1.51, 4.2.1.91
   H+ + Prephenate → H2O + CO2 + Phenylpyruvate  (cytosol_0)
   Genes: Psychrobacter_sp._S38_bc33__testmultiplegenomes.RAST.CDS.2289 or Psychrobacter_sp._S38_bc33__testmultiplegenomes.RAST.CDS.2289

14. chorismate pyruvate lyase amino accepting anthranilate forming, EC 4.1.3.27
   NH3 + Chorismate → H2O + Pyruvate + H+ + Anthranilate  (cytosol_0)
   Genes: (Psychrobacter_sp._S38_bc33__testmultiplegenomes.RAST.CDS.504 or Psychrobacter_sp._S38_bc33__testmultiplegenomes.RAST.CDS.2694) and (Psychrobacter_sp._S38_bc33__testmultiplegenomes.RAST.CDS.503 or Psychrobacter_sp._S38_bc33__testmultiplegenomes.RAST.CDS.1582)

15. Shikimate NADP plus 3 oxidoreductase, EC 1.1.1.25, 1.1.1.282
   NADP + Shikimate ⇌ NADPH + H+ + 3-Dehydroshikimate  (cytosol_0)
   Genes: Psychrobacter_sp._S38_bc33__testmultiplegenomes.RAST.CDS.1264

16. Phosphoenolpyruvate D erythrose 4 phosphate C 1 carboxyvinyltransferase phosphate hydrolysing 2 carboxy 2 oxoethyl forming, EC 2.5.1.54, 4.1.2.15
   H2O + Phosphoenolpyruvate + D-Erythrose4-phosphate → Phosphate + DAHP  (cytosol_0)
   Genes: Psychrobacter_sp._S38_bc33__testmultiplegenomes.RAST.CDS.2778

17. 2 Dehydro 3 deoxy D arabino heptonate 7 phosphate phosphate lyase cyclyzing, EC 4.2.3.4
   DAHP → Phosphate + 5-Dehydroquinate  (cytosol_0)
   Genes: Psychrobacter_sp._S38_bc33__testmultiplegenomes.RAST.CDS.780

18. 3-Dehydroquinate hydro-lyase, EC 4.2.1.10
   5-Dehydroquinate → H2O + 3-Dehydroshikimate  (cytosol_0)
   Genes: Psychrobacter_sp._S38_bc33__testmultiplegenomes.RAST.CDS.2742

19. L-arogenate:NAD+ oxidoreductase, EC 1.3.1.43, 1.3.1.79
   NAD + Pretyrosine → NADH + CO2 + L-Tyrosine  (cytosol_0)
   Genes: Psychrobacter_sp._S38_bc33__testmultiplegenomes.RAST.CDS.2291

Subsystem: Phenylalanine, tyrosine and tryptophan biosynthesis